One subsystem of iCTH664 (maranasgroup/iCTH669), a genome-scale metabolic model of an organism or community that the file does not name: 6 reactions and 7 genes.
The model file names no subsystems; reactions are grouped by the subsystem or pathway that their identifiers have in BiGG, VMH, KEGG or MetaCyc, so a group may be only a fragment of its pathway.

1. UDP-glucuronate 5-epimerase, EC 5.1.3.12
   UDPglucuronate_c <-> UDP-L-iduronate  (cytosol)
   Genes: GenBank_NAD__dependent_epimerase/dehydratase_Clo1313_1999 or GenBank_NAD__dependent_epimerase/dehydratase_Clo1313_0892

2. CTP:N-glycoloylneuraminate cytidylyltransferase, EC 2.7.7.43
   NeuNGc + CTP_c -> CMP-NeuNGc + PPi_c  (cytosol)
   Genes: GenBank_acylneuraminate_cytidylyltransferase_Clo1313_0228

3. UTP:N-acetyl-alpha-D-glucosamine-1-phosphate uridylyltransferase, EC 2.7.7.23
   N Acetyl D glucosamine1 phosphate c + UTP_c + H plus c -> PPi_c + UDP N acetylglucosamine c  (cytosol)
   Genes: GenBank_UDP__N__acetylglucosamine_pyrophosphorylase_Clo1313_0217

4. UDP-N-acetylmuramate:NAD+ oxidoreductase, EC 1.1.1.158
   H plus c + NADH_c + UDP N acetylglucosamine enolpyruvate c -> NAD_c + UDP MurNAc c  (cytosol)
   Genes: GenBank_UDP__N__acetylenolpyruvoylglucosamine_reductase_Clo1313_2119

5. UDP-N-acetyl-D-galactosamine dehydrogenase, EC 1.1.1.-
   H2O_c + 2 NAD_c + UDP N acetyl D galactosamine c <-> 3 H plus c + 2 NADH_c + UDP N acetyl D galactosaminuronic acid c  (cytosol)
   Genes: GenBank_nucleotide_sugar_dehydrogenase_Clo1313_3003

6. CDP 4 dehydro 6 deoxyglucose reductase (NADP), EC 1.17.1.1
   CDP 4 dehydro 6 deoxy D glucose c + H plus c + NADPH_c -> CDP 4 dehydro 3 6 dideoxy D glucose c + H2O_c + NADP_c  (cytosol)
   Genes: GenBank_DegT/DnrJ/EryC1/StrS_aminotransferase_Clo1313_0145

Subsystem: Amino sugar and nucleotide sugar metabolism